Valine, leucine, and isoleucine metabolism in Staphylococcus warneri SG1
Subsystem of EMBL GEMs Staphylococcus warneri SG1, a genome-scale metabolic model of Staphylococcus warneri SG1. It holds 16 reactions and 12 genes.
The model file names no subsystems; reactions are grouped by the subsystem or pathway that their identifiers have in BiGG, VMH, KEGG or MetaCyc, so a group may be only a fragment of its pathway.

reaction | equation | compartment | EC | gene rule | PMID
Acetolactate synthase | H+ + 2 Pyruvate => (S)-2-Acetolactate + CO2 | cytosol | 2.2.1.6 | (D3P10_RS04305 and WP_002466268.1) or (D3P10_RS04305 and WP_015364663.1) | -
Dihydroxy-acid dehydratase (2,3-dihydroxy-3-methylbutanoate) | (R)-2,3-Dihydroxy-3-methylbutanoate => 3-Methyl-2-oxobutanoate + H2O | cytosol | 4.2.1.9 | WP_015364838.1 | -
2-isopropylmalate synthase | 3-Methyl-2-oxobutanoate + Acetyl-CoA + H2O => 3-Carboxy-3-hydroxy-4-methylpentanoate + CoA + H+ | cytosol | 2.3.3.13 | WP_002466264.1 | -
2-isopropylmalate hydratase | 2-Isopropylmaleate + H2O <=> 3-Carboxy-3-hydroxy-4-methylpentanoate | cytosol | 4.2.1.33 | WP_002466253.1 and WP_015364836.1 | -
Valine dehydrogenase | H2O + NAD+ + L-Valine <=> 3-Methyl-2-oxobutanoate + H+ + NADH + Ammonium | cytosol | 1.4.1.23, 1.4.1.9 | WP_002466438.1 | -
Valine transaminase | 2-Oxoglutarate + L-Valine <=> 3-Methyl-2-oxobutanoate + L-Glutamate | cytosol | 2.6.1.6 | WP_015365347.1 | -
Isoleucine transaminase | 2-Oxoglutarate + L-Isoleucine <=> (S)-3-Methyl-2-oxopentanoate + L-Glutamate | cytosol | 2.6.1.42 | WP_015365347.1 | -
Leucine transaminase | 2-Oxoglutarate + L-Leucine <=> 4-Methyl-2-oxopentanoate + L-Glutamate | cytosol | 2.6.1.67 | WP_015365347.1 | -
L leucine dehydrogenase | H2O + L-Leucine + NAD+ <=> 4-Methyl-2-oxopentanoate + H+ + NADH + Ammonium | cytosol | 1.4.1.9 | WP_002466438.1 | -
3-isopropylmalate dehydrogenase | 3-Carboxy-2-hydroxy-4-methylpentanoate + NAD+ => 3-Carboxy-4-methyl-2-oxopentanoate + H+ + NADH | cytosol | 1.1.1.85 | WP_015364837.1 | -
2-Oxo-4-methyl-3-carboxypentanoate decarboxylation | 3-Carboxy-4-methyl-2-oxopentanoate + H+ => 4-Methyl-2-oxopentanoate + CO2 | cytosol | 1.1.1.85 | WP_015364837.1 (can also be spontaneous) | -
3-isopropylmalate dehydratase | 3-Carboxy-2-hydroxy-4-methylpentanoate <=> 2-Isopropylmaleate + H2O | cytosol | 4.2.1.33 | WP_002466253.1 and WP_015364836.1 | -
L-threonine deaminase | L-Threonine => 2-Oxobutanoate + Ammonium | cytosol | 4.3.1.19 | ilvA | -
2-aceto-2-hydroxybutanoate synthase | 2-Oxobutanoate + H+ + Pyruvate => (S)-2-Aceto-2-hydroxybutanoate + CO2 | cytosol | 2.2.1.6 | (D3P10_RS04305 and WP_002466268.1) or (D3P10_RS04305 and WP_015364663.1) | -
Ketol-acid reductoisomerase (2-Acetolactate) | (S)-2-Aceto-2-hydroxybutanoate + H+ + NADPH <=> (R)-2,3-Dihydroxy-3-methylpentanoate + NADP+ | cytosol | 1.1.1.86 | ilvC | -
Dihydroxy-acid dehydratase (2,3-dihydroxy-3-methylpentanoate) | (R)-2,3-Dihydroxy-3-methylpentanoate => (S)-3-Methyl-2-oxopentanoate + H2O | cytosol | 4.2.1.9 | WP_015364838.1 | -

Genes: D3P10_RS04305, WP_002466268.1, WP_015364663.1, WP_015364838.1, WP_015365347.1, WP_015364837.1, WP_002466253.1, WP_015364836.1, WP_002466264.1, ilvC, WP_002466438.1, ilvA